blankName (saracardoso/Metabolic_Models): Beta oxidation of di-unsaturated fatty acids (n-6) (peroxisomal)
Organism: Homo sapiens
19 reactions and 11 genes.

1. MAR03301, EC 1.3.3.6
   linoleoyl-CoA + O2 -> H2O2 + trans,cis,cis-2,9,12-octadecatrienoyl-CoA  (peroxisome)
   Genes: ACOX3 or ACOX1
   Evidence: PMID 8973539, 10407780, 11356167

2. MAR03302, EC 4.2.1.17
   H2O + trans,cis,cis-2,9,12-octadecatrienoyl-CoA -> (3S)-3-hydroxylinoleoyl-CoA  (peroxisome)
   Genes: HADHA and EHHADH and ECI1 and ECI2
   Evidence: PMID 9920399, 10407780, 7923814, 9568246

3. MAR03304, EC 1.1.1.35, 1.1.1.211
   (3S)-3-hydroxylinoleoyl-CoA + NAD+ -> 3-oxolinoleoyl-CoA + H+ + NADH  (peroxisome)
   Genes: ACAA1 and EHHADH and HSD17B4
   Evidence: PMID 7846063

4. MAR03305, EC 2.3.1.16
   3-oxolinoleoyl-CoA + CoA -> acetyl-CoA + cis,cis-palmito-7,10-dienoyl-CoA  (peroxisome)
   Genes: ACAA1 and MYO5B
   Evidence: PMID 10407780, 9920399, 7923814, 9568246

5. MAR03306, EC 1.3.3.6
   cis,cis-palmito-7,10-dienoyl-CoA + O2 -> H2O2 + trans,cis,cis-2,7,10-hexadecatrienoyl-CoA  (peroxisome)
   Genes: ACOX3 or ACOX1
   Evidence: PMID 8973539, 10407780, 11356167

6. MAR03307, EC 4.2.1.17
   H2O + trans,cis,cis-2,7,10-hexadecatrienoyl-CoA -> (3S)-3-hydroxy-cis,cis-palmito-7,10-dienoyl-CoA  (peroxisome)
   Genes: HADHA and EHHADH and ECI1 and ECI2
   Evidence: PMID 9920399, 9568246, 7923814, 10407780, 7775433, 10407780

7. MAR03309, EC 1.1.1.35, 1.1.1.211
   (3S)-3-hydroxy-cis,cis-palmito-7,10-dienoyl-CoA + NAD+ -> 3-oxo-cis,cis-7,10-hexadecadienoyl-CoA + H+ + NADH  (peroxisome)
   Genes: ACAA1 and EHHADH and HSD17B4
   Evidence: PMID 10407780, 7775433

8. MAR03310, EC 2.3.1.16
   3-oxo-cis,cis-7,10-hexadecadienoyl-CoA + CoA -> acetyl-CoA + cis,cis-myristo-5,8-dienoyl-CoA  (peroxisome)
   Genes: ACAA1 and MYO5B
   Evidence: PMID 10407780, 9568246, 7923814, 9920399, 7775433, 10407780

9. MAR03311, EC 1.3.3.6
   cis,cis-myristo-5,8-dienoyl-CoA + O2 -> H2O2 + trans-2-cis,cis-5,8-tetradecatrienoyl-CoA  (peroxisome)
   Genes: ACOX3 or ACOX1
   Evidence: PMID 8973539, 10407780, 11356167

10. MAR03312, EC 4.2.1.17
   H2O + trans-2-cis,cis-5,8-tetradecatrienoyl-CoA -> 3(S)-hydroxy-(5Z,8Z)-tetradecadienoyl-CoA  (peroxisome)
   Genes: HADHA and EHHADH and ECI1 and ECI2
   Evidence: PMID 9920399, 10407780, 7923814, 9568246

11. MAR03314, EC 1.1.1.35, 1.1.1.211
   3(S)-hydroxy-(5Z,8Z)-tetradecadienoyl-CoA + NAD+ -> 3-oxo-cis,cis-5,8-tetradecadienoyl-CoA + H+ + NADH  (peroxisome)
   Genes: ACAA1 and EHHADH and HSD17B4
   Evidence: PMID 11451959

12. MAR03315, EC 2.3.1.16
   3-oxo-cis,cis-5,8-tetradecadienoyl-CoA + CoA -> acetyl-CoA + cis,cis-3,6-dodecadienoyl-CoA  (peroxisome)
   Genes: ACAA1 and MYO5B
   Evidence: PMID 10407780, 9920399, 7923814, 9568246

13. MAR03316, EC 5.3.3.8
   cis,cis-3,6-dodecadienoyl-CoA -> trans,cis-lauro-2,6-dienoyl-CoA  (peroxisome)
   Genes: HADHA and EHHADH and ECI1 and ECI2
   Evidence: PMID 10407780

14. MAR03317, EC 4.2.1.17
   H2O + trans,cis-lauro-2,6-dienoyl-CoA -> (3S)-3-hydroxydodec-cis-6-enoyl-CoA  (peroxisome)
   Genes: HADHA and EHHADH and ECI1 and ECI2
   Evidence: PMID 9920399, 10407780, 7923814, 9568246

15. MAR03319, EC 1.1.1.35, 1.1.1.211
   (3S)-3-hydroxydodec-cis-6-enoyl-CoA + NAD+ -> 3-oxolaur-6-cis-enoyl-CoA + H+ + NADH  (peroxisome)
   Genes: ACAA1 and EHHADH and HSD17B4

16. MAR03320, EC 2.3.1.16
   3-oxolaur-6-cis-enoyl-CoA + CoA -> 4-cis-decenoyl-CoA + acetyl-CoA  (peroxisome)
   Genes: ACAA1 and MYO5B
   Evidence: PMID 7923814, 9920399, 10407780, 9568246

17. MAR03321, EC 1.3.3.6
   4-cis-decenoyl-CoA -> 2-trans-4-cis-decadienoyl-CoA + 2 H+  (peroxisome)
   Genes: ACOX3 or ACOX1
   Evidence: PMID 8973539, 10407780, 11356167 Closed in the default model.

18. MAR03322, EC 1.3.1.34
   2-trans-4-cis-decadienoyl-CoA + H+ + NADH -> NAD+ + trans-3-decenoyl-CoA  (peroxisome)
   Genes: DECR1 or DECR2
   Evidence: PMID 7775433, 11356164

19. MAR03323, EC 5.3.3.8
   (2E)-decenoyl-CoA <-> trans-3-decenoyl-CoA  (peroxisome)
   Genes: HADHA and EHHADH and ECI1 and ECI2